Model Exported from COBRA Toolbox (duartetorreserick/Genome-scale_metabolic_reconstruction): formaldehyde assimilation I (serine pathway)
Organism: an organism or community that the file does not name
3 reactions and 1 gene.
The model file names no subsystems; reactions are grouped by the subsystem or pathway that their identifiers have in BiGG, VMH, KEGG or MetaCyc, so a group may be only a fragment of its pathway.

1. formaldehyde thf binding (RXN-2881)
   a tetrahydrofolate + formaldehyde -> H2O + a 5,10-methylenetetrahydrofolate  (cytosol)
   KEGG R09093

2. L-Serine:glyoxylate aminotransferase (SERINE--GLYOXYLATE-AMINOTRANSFERASE-RXN), EC 2.6.1.45
   glyoxylate + L-serine <-> glycine + hydroxypyruvate  (cytosol)
   Genes: G_PHVUL.006G029100
   Rhea 19128; KEGG R00588

3. L-Serine:glyoxylate aminotransferase (SERINE-GLYOXYLATE-AMINOTRANSFERASE-RXN), EC 2.6.1.45
   glycine + hydroxypyruvate <-> glyoxylate + L-serine  (cytosol)